Transport, extracellular in Streptococcus agalactiae GB00963 (part 2 of 3)
Subsystem of AGORA2 Streptococcus agalactiae GB00963, a genome-scale metabolic model of Streptococcus agalactiae GB00963, version 2.01. It holds 460 reactions and 130 genes.

reaction | equation | compartment | EC | gene rule | PMID
DAA_GLCt2: Glucuronate transport in via proton symport Deaminated Amiodarone Glucuronide (M14) | Deaminated Amiodarone Glucuronide (M14) [extracellular space] + H+ [extracellular space] → Deaminated Amiodarone Glucuronide (M14) [cytosol] + H+ [cytosol] | several | - | - | -
DAAte: beta-glucuronidase reaction product export Deaminated Amiodarone (M5) | Deaminated Amiodarone (M5) [cytosol] → Deaminated Amiodarone (M5) [extracellular space] | several | - | - | -
DACTt3: diacetyl transport out via proton antiport | Diacetyl [cytosol] + H+ [extracellular space] → Diacetyl [extracellular space] + H+ [cytosol] | several | - | - | -
DAPabc: M-diaminopimelic acid ABC transport | meso-2,6-Diaminoheptanedioate [extracellular space] + ATP [cytosol] + H2O [cytosol] → meso-2,6-Diaminoheptanedioate [cytosol] + ADP [cytosol] + H+ [cytosol] + phosphate [cytosol] | several | - | - | -
DCF_GLCt2: Glucuronate transport in via proton symport Diclofenac Acyl Glucuronide | Diclofenac Acyl Glucuronide [extracellular space] + H+ [extracellular space] → Diclofenac Acyl Glucuronide [cytosol] + H+ [cytosol] | several | - | - | -
DCFte: beta-glucuronidase reaction product export Diclofenac | Diclofenac [cytosol] → Diclofenac [extracellular space] | several | - | - | -
DDEA_GLCt2: Glucuronate transport in via proton symport Di-N-Desethylamiodarone Glucuronide Conjugate (DDEA_Glc) | Di-N-Desethylamiodarone Glucuronide Conjugate (DDEA_Glc) [extracellular space] + H+ [extracellular space] → Di-N-Desethylamiodarone Glucuronide Conjugate (DDEA_Glc) [cytosol] + H+ [cytosol] | several | - | - | -
DDEAte: beta-glucuronidase reaction product export Di-N-Desethylamiodarone (DDEA) | Di-N-Desethylamiodarone (DDEA) [cytosol] → Di-N-Desethylamiodarone (DDEA) [extracellular space] | several | - | - | -
DES_ASTZL_GLCt2: Glucuronate transport in via proton symport Desmethylastemozole Glucuronide | Desmethylastemozole Glucuronide [extracellular space] + H+ [extracellular space] → Desmethylastemozole Glucuronide [cytosol] + H+ [cytosol] | several | - | - | -
DES_ASTZLte: beta-glucuronidase reaction product export Desmethylastemizole | Desmethylastemizole [cytosol] → Desmethylastemizole [extracellular space] | several | - | - | -
DFDCYTDabc: Gemcitabine (2,2-difluorodeoxycytidine) Purine nucleoside ABC transporter | ATP [cytosol] + Gemcitabine [extracellular space] + H2O [cytosol] → ADP [cytosol] + Gemcitabine [cytosol] + H+ [cytosol] + phosphate [cytosol] | several | - | 1154963.3.40_23.peg or 1154963.3.46_22.peg or 1154963.3.47_23.peg or 1154963.3.48_24.peg or 1154963.3.49_25.peg | -
DFDURIte: 2,2-Difluorodeoxyuridine export | 2,2-Difluorodeoxyuridine [cytosol] → 2,2-Difluorodeoxyuridine [extracellular space] | several | - | 1154963.3.40_23.peg or 1154963.3.46_22.peg or 1154963.3.47_23.peg or 1154963.3.48_24.peg or 1154963.3.49_25.peg | -
DIGOXIN_GLCt2: Glucuronate transport in via proton symport Digoxin 16-Glucuronide | Digoxin 16-Glucuronide [extracellular space] + H+ [extracellular space] → Digoxin 16-Glucuronide [cytosol] + H+ [cytosol] | several | - | - | -
DIGOXINte: beta-glucuronidase reaction product export Digoxin | Digoxin [cytosol] → Digoxin [extracellular space] | several | - | - | -
DLB_GLCt2: Glucuronate transport in via proton symport Deleobuvir Glucuronide | Deleobuvir Glucuronide [extracellular space] + H+ [extracellular space] → Deleobuvir Glucuronide [cytosol] + H+ [cytosol] | several | - | - | -
DLBte: beta-glucuronidase reaction product export Deleobuvir | Deleobuvir [cytosol] → Deleobuvir [extracellular space] | several | - | - | -
DNPZ_5DESte: beta-glucuronidase reaction product export 5-O-Desmethyl Donepezil | 5-O-Desmethyl Donepezil [cytosol] → 5-O-Desmethyl Donepezil [extracellular space] | several | - | - | -
DNPZ_6DESte: beta-glucuronidase reaction product export 6-O-Desmethyldonepezil | 6-O-Desmethyldonepezil [cytosol] → 6-O-Desmethyldonepezil [extracellular space] | several | - | - | -
DNPZ_M11t2: Glucuronate transport in via proton symport Donepezil Metabolite M11 | Donepezil Metabolite M11 [extracellular space] + H+ [extracellular space] → Donepezil Metabolite M11 [cytosol] + H+ [cytosol] | several | - | - | -
DNPZ_M12t2: Glucuronate transport in via proton symport Donepezil Metabolite M12 | Donepezil Metabolite M12 [extracellular space] + H+ [extracellular space] → Donepezil Metabolite M12 [cytosol] + H+ [cytosol] | several | - | - | -
DNPZ_M13t2: Glucuronate transport in via proton symport Donepezil Metabolite M13 | Donepezil Metabolite M13 [extracellular space] + H+ [extracellular space] → Donepezil Metabolite M13 [cytosol] + H+ [cytosol] | several | - | - | -
DNPZ_M14t2: Glucuronate transport in via proton symport Donepezil Metabolite M14 | Donepezil Metabolite M14 [extracellular space] + H+ [extracellular space] → Donepezil Metabolite M14 [cytosol] + H+ [cytosol] | several | - | - | -
DNPZ_M9te: beta-glucuronidase reaction product export Donepezil Metabolite M9 | Donepezil Metabolite M9 [cytosol] → Donepezil Metabolite M9 [extracellular space] | several | - | - | -
DOH_ETR_GLCt2: Glucuronate transport in via proton symport Etravarine Dihydroxylated Glucuronide | Etravarine Dihydroxylated Glucuronide [extracellular space] + H+ [extracellular space] → Etravarine Dihydroxylated Glucuronide [cytosol] + H+ [cytosol] | several | - | - | -
DOH_ETRte: beta-glucuronidase reaction product export Etravarine Dihydroxylated (M4  M5  M6) | Etravarine Dihydroxylated (M4, M5, M6) [cytosol] → Etravarine Dihydroxylated (M4, M5, M6) [extracellular space] | several | - | - | -
DOH_VCZ_GLCt2: Glucuronate transport in via proton symport Dihydroxyvoriconazole Glucuronide | Dihydroxyvoriconazole Glucuronide [extracellular space] + H+ [extracellular space] → Dihydroxyvoriconazole Glucuronide [cytosol] + H+ [cytosol] | several | - | - | -
DOH_VCZte: beta-glucuronidase reaction product export Dihydroxyvoriconazole | Dihydroxyvoriconazole [cytosol] → Dihydroxyvoriconazole [extracellular space] | several | - | - | -
DRIBabc: Deoxyribose transport via ABC system | ATP [cytosol] + 2-deoxy-D-ribose [extracellular space] + H2O [cytosol] → ADP [cytosol] + 2-deoxy-D-ribose [cytosol] + H+ [cytosol] + phosphate [cytosol] | several | - | SAG0372_RS0103290 and SAG0372_RS0103285 and SAG0372_RS0103295 and SAG0372_RS0103280 | -
DXO_GLCt2: Glucuronate transport in via proton symport Dextrorphan O-Glucuronide | Dextrorphan O-Glucuronide [extracellular space] + H+ [extracellular space] → Dextrorphan O-Glucuronide [cytosol] + H+ [cytosol] | several | - | - | -
DXOte: beta-glucuronidase reaction product export Dextrorphan | Dextrorphan [cytosol] → Dextrorphan [extracellular space] | several | - | - | -
D_LACt2: D-Lactate Transport via Proton Symport | H+ [extracellular space] + D-lactate [extracellular space] ⇌ H+ [cytosol] + D-lactate [cytosol] | several | - | - | -
EFV_GLCt2: Glucuronate transport in via proton symport Efavirenz Glucuronide | Efavirenz Glucuronide [extracellular space] + H+ [extracellular space] → Efavirenz Glucuronide [cytosol] + H+ [cytosol] | several | - | - | -
EFVte: beta-glucuronidase reaction product export Efavirenz | Efavirenz [cytosol] → Efavirenz [extracellular space] | several | - | - | -
ELTR_GLCt2: Glucuronate transport in via proton symport Eltrombopag Glucuronide (M2) | Eltrombopag Glucuronide (M2) [extracellular space] + H+ [extracellular space] → Eltrombopag Glucuronide (M2) [cytosol] + H+ [cytosol] | several | - | - | -
ELTR_M3t2: Glucuronate transport in via proton symport Eltrombopag M3 (Glucuronide Conjugate) | Eltrombopag M3 (Glucuronide Conjugate) [extracellular space] + H+ [extracellular space] → Eltrombopag M3 (Glucuronide Conjugate) [cytosol] + H+ [cytosol] | several | - | - | -
ELTR_M4t2: Glucuronate transport in via proton symport Eltrombopag M4 (Glucuronide Conjugate) | Eltrombopag M4 (Glucuronide Conjugate) [extracellular space] + H+ [extracellular space] → Eltrombopag M4 (Glucuronide Conjugate) [cytosol] + H+ [cytosol] | several | - | - | -
ELTRte: beta-glucuronidase reaction product export Eltrombopag | Eltrombopag [cytosol] → Eltrombopag [extracellular space] | several | - | - | -
ESTRADIOLte: beta-glucuronidase reaction product export estradiol | Estradiol c [cytosol] → Estradiol c [extracellular space] | several | - | - | -
ESTRIOLte: beta-glucuronidase reaction product export estriol | Estriol c [cytosol] → Estriol c [extracellular space] | several | - | - | -
ESTRONEt: beta-glucuronidase reaction product export estrone | Estrone cytosol [cytosol] → Estrone cytosol [extracellular space] | several | - | - | -
ETOHt2r: ethanol reversible transport via proton symport | Ethanol [extracellular space] + H+ [extracellular space] ⇌ Ethanol [cytosol] + H+ [cytosol] | several | - | - | -
EZTMB_GLCt2: Glucuronate transport in via proton symport Ezetimibe Glucuronide | Ezetimibe Glucuronide [extracellular space] + H+ [extracellular space] → Ezetimibe Glucuronide [cytosol] + H+ [cytosol] | several | - | - | -
EZTMBte: beta-glucuronidase reaction product export Ezetimibe | Ezetimibe [cytosol] → Ezetimibe [extracellular space] | several | - | - | -
FE2abc: iron (II) transport via ABC system | ATP [cytosol] + Fe2+ [extracellular space] + H2O [cytosol] → ADP [cytosol] + Fe2+ [cytosol] + H+ [cytosol] + phosphate [cytosol] | several | - | - | -
FE3abc: iron (III) transport via ABC system | ATP [cytosol] + Fe3+ [extracellular space] + H2O [cytosol] → ADP [cytosol] + Fe3+ [cytosol] + H+ [cytosol] + phosphate [cytosol] | several | 3.6.3.30 | - | -
FECRMabc: Ferrichrome transport via ABC module | ATP [cytosol] + Ferrichrome [extracellular space] + H2O [cytosol] → ADP [cytosol] + Ferrichrome [cytosol] + H+ [cytosol] + phosphate [cytosol] | several | - | (SAG0372_RS0100485 and unknown genes and (SAG0372_RS0108595 or SAG0372_RS0100495) and unknown genes | -
FEDCabc: iron (III) dicitrate transport via ABC system | ATP [cytosol] + 2 Citrate [extracellular space] + Fe3+ [extracellular space] + H2O [cytosol] → ADP [cytosol] + 2 Citrate [cytosol] + Fe3+ [cytosol] + H+ [cytosol] + phosphate [cytosol] | several | - | SAG0372_RS0100500 | -
FOLABCCte: Folate Transport by ABCa11 | ATP [cytosol] + Folate [cytosol] + H2O [cytosol] → ADP [cytosol] + Folate [extracellular space] + H+ [cytosol] + phosphate [cytosol] | several | - | 1154963.3.721_27.peg | -
FORt: formate transport via diffusion | Formate [extracellular space] ⇌ Formate [cytosol] | several | - | - | -
FRUpts: D-fructose transport via PEP:Pyr PTS | D-Fructose [extracellular space] + Phosphoenolpyruvate [cytosol] → D-Fructose 1-phosphate [cytosol] + Pyruvate [cytosol] | several | - | SAG0372_RS0101895 and SAG0372_RS0107175 and SAG0372_RS0107175 and unknown gene and SAG0372_RS0107175 | -
FVSGLUCt2: Glucuronate transport in via proton symport fluvstatin-glucuronide | fluvstatin-glucuronide [extracellular space] + H+ [extracellular space] → fluvstatin-glucuronide [cytosol] + H+ [cytosol] | several | - | - | -
FVSTETGLUt2: Glucuronate transport in via proton symport des-isopropyl-dihydro-fluvastatin-tetranor-glucuronide | des-isopropyl-dihydro-fluvastatin-tetranor-glucuronide [extracellular space] + H+ [extracellular space] → des-isopropyl-dihydro-fluvastatin-tetranor-glucuronide [cytosol] + H+ [cytosol] | several | - | - | -
FVSTETte: beta-glucuronidase reaction product export des-isopropyl-dihydro-fluvastatin-tetranor | des-isopropyl-dihydro-fluvastatin-tetranor [cytosol] → des-isopropyl-dihydro-fluvastatin-tetranor [extracellular space] | several | - | - | -
FVSte: beta-glucuronidase reaction product export fluvastatin | fluvastatin [cytosol] → fluvastatin [extracellular space] | several | - | - | -
GALTpts: Galactitol transport via PEP:Pyr PTS | galactitol [extracellular space] + Phosphoenolpyruvate [cytosol] → Galactitol 1-phosphate [cytosol] + Pyruvate [cytosol] | several | - | SAG0372_RS0101895 and SAG0372_RS0106045 and unknown genes | -
GALabc: D-galactose transport via ABC system | ATP [cytosol] + D-Galactose [extracellular space] + H2O [cytosol] → ADP [cytosol] + D-Galactose [cytosol] + H+ [cytosol] + phosphate [cytosol] | several | 3.6.3.17 | - | -
GAMpts: D-glucosamine transport via PEP:Pyr PTS | D-Glucosamine [extracellular space] + Phosphoenolpyruvate [cytosol] → D-Glucosamine 6-phosphate [cytosol] + Pyruvate [cytosol] | several | - | SAG0372_RS0101895 and unknown gene | -
GBBTNabc: gbbtn[c] ABC transport | ATP [cytosol] + gamma-butyrobetaine [extracellular space] + H2O [cytosol] → ADP [cytosol] + gamma-butyrobetaine [cytosol] + H+ [cytosol] + phosphate [cytosol] | several | - | SAG0372_RS0106085 and SAG0372_RS0106080 and SAG0372_RS0106085 | -
GCALDt: Glycoaldehydye reversible transport | glycolaldehyde [extracellular space] ⇌ glycolaldehyde [cytosol] | several | - | - | -
GLC3MEACPt2: Glucuronate transport in via proton symport glucuronide-conjugate of 3-methoxy-acetaminophen | glucuronide-conjugate of 3-methoxy-acetaminophen [extracellular space] + H+ [extracellular space] → glucuronide-conjugate of 3-methoxy-acetaminophen [cytosol] + H+ [cytosol] | several | - | - | -
GLCURt2r: glucuronate transport in via proton symport | D-glucuronate [extracellular space] + H+ [extracellular space] ⇌ D-glucuronate [cytosol] + H+ [cytosol] | several | - | - | -
GLCabc: D-glucose transport via ABC system | ATP [cytosol] + D-glucose [extracellular space] + H2O [cytosol] → ADP [cytosol] + D-glucose [cytosol] + H+ [cytosol] + phosphate [cytosol] | several | 3.6.3.17 | SAG0372_RS0105710 | -
GLCpts: D-glucose transport via PEP:Pyr PTS | D-glucose [extracellular space] + Phosphoenolpyruvate [cytosol] → D-Glucose 6-phosphate [cytosol] + Pyruvate [cytosol] | several | - | unknown genes and SAG0372_RS0101895 and unknown gene) or (SAG0372_RS0106475 and SAG0372_RS0106475) | -
GLNabc: L-glutamine transport via ABC system | ATP [cytosol] + L-glutamine [extracellular space] + H2O [cytosol] → ADP [cytosol] + L-glutamine [cytosol] + H+ [cytosol] + phosphate [cytosol] | several | 3.6.3.21 | 1154963.3.2041_24.peg | -
GLTMN_GLCt2: Glucuronate transport in via proton symport Galantamine Glucuronide | Galantamine Glucuronide [extracellular space] + H+ [extracellular space] → Galantamine Glucuronide [cytosol] + H+ [cytosol] | several | - | - | -
GLTMNte: beta-glucuronidase reaction product export Galantamine | Galantamine [cytosol] → Galantamine [extracellular space] | several | - | - | -
GLUt2r: L-glutamate transport via proton symport, reversible | L-glutamate [extracellular space] + H+ [extracellular space] ⇌ L-glutamate [cytosol] + H+ [cytosol] | several | - | - | -
GLYASNabc: Glycyl-L-asparagine transport via ABC system | ATP [cytosol] + Glycyl-L-asparagine [extracellular space] + H2O [cytosol] → ADP [cytosol] + Glycyl-L-asparagine [cytosol] + H+ [cytosol] + phosphate [cytosol] | several | - | SAG0372_RS0103110 or (SAG0372_RS0102750 or SAG0372_RS0103120) or (SAG0372_RS0102745 or SAG0372_RS0103115) or (SAG0372_RS0100345 or SAG0372_RS0103130) | -
GLYASPabc: Glycyl-L-aspartate transport via ABC system | ATP [cytosol] + Glycyl-L-aspartate [extracellular space] + H2O [cytosol] → ADP [cytosol] + Glycyl-L-aspartate [cytosol] + H+ [cytosol] + phosphate [cytosol] | several | - | SAG0372_RS0103110 or (SAG0372_RS0102750 or SAG0372_RS0103120) or (SAG0372_RS0103115 or SAG0372_RS0102745) or (SAG0372_RS0100345 or SAG0372_RS0103130) | -
GLYBabc: Glycine betaine transport via ABC system | ATP [cytosol] + glycine betaine [extracellular space] + H2O [cytosol] → ADP [cytosol] + glycine betaine [cytosol] + H+ [cytosol] + phosphate [cytosol] | several | - | (SAG0372_RS0106085 and SAG0372_RS0106080 and SAG0372_RS0106085) or SAG0372_RS0103765 or SAG0372_RS0103760 or SAG0372_RS0106080 | -
GLYC3Pti: glycerol-3-phosphate transport in via proton symport irreversible | Glycerol 3-phosphate [extracellular space] + H+ [extracellular space] → Glycerol 3-phosphate [cytosol] + H+ [cytosol] | several | - | WP_000914221.1 or SAG0372_RS0110325 | -
GLYCYSabc: Gly-Cys ABC transporter | ATP [cytosol] + Gly-Cys [extracellular space] + H2O [cytosol] → ADP [cytosol] + Gly-Cys [cytosol] + H+ [cytosol] + phosphate [cytosol] | several | - | SAG0372_RS0103110 or (SAG0372_RS0103120 or SAG0372_RS0102750) or (SAG0372_RS0102745 or SAG0372_RS0103115) or (SAG0372_RS0100345 or SAG0372_RS0103130) | -
GLYCt: Glycerol Transport via Channel | Glycerol [cytosol] ⇌ Glycerol [extracellular space] | several | - | SAG0372_RS0104985 or SAG0372_RS0108110 | -
GLYGLNabc: Glycyl-L-glutamine transport via ABC system | ATP [cytosol] + Glycyl-L-glutamine [extracellular space] + H2O [cytosol] → ADP [cytosol] + Glycyl-L-glutamine [cytosol] + H+ [cytosol] + phosphate [cytosol] | several | - | SAG0372_RS0103110 or (SAG0372_RS0103120 or SAG0372_RS0102750) or (SAG0372_RS0102745 or SAG0372_RS0103115) or (SAG0372_RS0103130 or SAG0372_RS0100345) | -
GLYGLUabc: Glycyl-L-glutamate transport via ABC system | ATP [cytosol] + Glycyl-L-glutamate [extracellular space] + H2O [cytosol] → ADP [cytosol] + Glycyl-L-glutamate [cytosol] + H+ [cytosol] + phosphate [cytosol] | several | - | SAG0372_RS0103110 or (SAG0372_RS0103120 or SAG0372_RS0102750) or (SAG0372_RS0103115 or SAG0372_RS0102745) or (SAG0372_RS0100345 or SAG0372_RS0103130) | -
GLYLEUPEPT1tc: Transport of Glycylleucine by the Apical Pept1 Amino Acid Transporters | Glycylleucine [extracellular space] + H+ [extracellular space] → Glycylleucine [cytosol] + H+ [cytosol] | several | - | SAG0372_RS0103110 or (SAG0372_RS0102750 or SAG0372_RS0103120) or (SAG0372_RS0103115 or SAG0372_RS0102745) or (SAG0372_RS0103130 or SAG0372_RS0100345) | -
GLYMETabc: Glycyl-L-methionine transport via ABC system | ATP [cytosol] + Glycyl-L-methionine [extracellular space] + H2O [cytosol] → ADP [cytosol] + Glycyl-L-methionine [cytosol] + H+ [cytosol] + phosphate [cytosol] | several | - | SAG0372_RS0103110 or (SAG0372_RS0102750 or SAG0372_RS0103120) or (SAG0372_RS0102745 or SAG0372_RS0103115) or (SAG0372_RS0103130 or SAG0372_RS0100345) | -
GLYPHEabc: Glycyl-L-phenylalanine transport via ABC system | ATP [cytosol] + Glycylphenylalanine [extracellular space] + H2O [cytosol] → ADP [cytosol] + Glycylphenylalanine [cytosol] + H+ [cytosol] + phosphate [cytosol] | several | - | SAG0372_RS0103110 or (SAG0372_RS0102750 or SAG0372_RS0103120) or (SAG0372_RS0102745 or SAG0372_RS0103115) or (SAG0372_RS0103130 or SAG0372_RS0100345) | -
GLYPROabc: Glycyl-L-proline transport via ABC system | ATP [cytosol] + Glycylproline [extracellular space] + H2O [cytosol] → ADP [cytosol] + Glycylproline [cytosol] + H+ [cytosol] + phosphate [cytosol] | several | - | SAG0372_RS0103110 or (SAG0372_RS0102750 or SAG0372_RS0103120) or (SAG0372_RS0103115 or SAG0372_RS0102745) or (SAG0372_RS0103130 or SAG0372_RS0100345) | -
GLYTYRabc: Glycyl-L-tyrosine transport via ABC system | ATP [cytosol] + Glycyl-L-tyrosine [extracellular space] + H2O [cytosol] → ADP [cytosol] + Glycyl-L-tyrosine [cytosol] + H+ [cytosol] + phosphate [cytosol] | several | - | SAG0372_RS0103110 or (SAG0372_RS0102750 or SAG0372_RS0103120) or (SAG0372_RS0103115 or SAG0372_RS0102745) or (SAG0372_RS0100345 or SAG0372_RS0103130) | -
GMFL_GLCt2: Glucuronate transport in via proton symport Gemfibrozil 1-O-Beta-Glucuronide | Gemfibrozil 1-O-Beta-Glucuronide [extracellular space] + H+ [extracellular space] → Gemfibrozil 1-O-Beta-Glucuronide [cytosol] + H+ [cytosol] | several | - | - | -
GMFL_MIII_GLCt2: Glucuronate transport in via proton symport M3 Glucuronide | M3 Glucuronide [extracellular space] + H+ [extracellular space] → M3 Glucuronide [cytosol] + H+ [cytosol] | several | - | - | -
GMFL_MIIIte: beta-glucuronidase reaction product export Gemfibrozil M3 (Benzoic Acid Metabolite) | Gemfibrozil M3 (Benzoic Acid Metabolite) [cytosol] → Gemfibrozil M3 (Benzoic Acid Metabolite) [extracellular space] | several | - | - | -
GMFL_MII_GLCt2: Glucuronate transport in via proton symport M2 Glucuronide | M2 Glucuronide [extracellular space] + H+ [extracellular space] → M2 Glucuronide [cytosol] + H+ [cytosol] | several | - | - | -
GMFL_MIIte: beta-glucuronidase reaction product export Gemfibrozil M2 (Benzyl Alcohol Metabolite) | Gemfibrozil M2 (Benzyl Alcohol Metabolite) [cytosol] → Gemfibrozil M2 (Benzyl Alcohol Metabolite) [extracellular space] | several | - | - | -
GMFL_MI_GLCt2: Glucuronate transport in via proton symport M1 Glucuronide | M1 Glucuronide [extracellular space] + H+ [extracellular space] → M1 Glucuronide [cytosol] + H+ [cytosol] | several | - | - | -
GMFL_MIte: beta-glucuronidase reaction product export Gemfibrozil M1 (4-Ring Hydroxylated Metabolite) | Gemfibrozil M1 (4-Ring Hydroxylated Metabolite) [cytosol] → Gemfibrozil M1 (4-Ring Hydroxylated Metabolite) [extracellular space] | several | - | - | -
GMFLte: beta-glucuronidase reaction product export Gemfibrozil | Gemfibrozil [cytosol] → Gemfibrozil [extracellular space] | several | - | - | -
GTACMPt2: Glucuronate transport in via proton symport glucuronide-thiomethyl-acetaminophen conjugate | glucuronide-thiomethyl-acetaminophen conjugate [extracellular space] + H+ [extracellular space] → glucuronide-thiomethyl-acetaminophen conjugate [cytosol] + H+ [cytosol] | several | - | - | -
H2Ot: H2O Transport via Diffusion | H2O [extracellular space] ⇌ H2O [cytosol] | several | - | - | -
HEMEti: Heme transport via ABC system | ATP [cytosol] + H2O [cytosol] + Protoheme [extracellular space] → ADP [cytosol] + H+ [cytosol] + Protoheme [cytosol] + phosphate [cytosol] | several | 3.6.3.41 | - | -
HISCAT1: Transport of L-Histidine by Y+ Transporter | L-histidine [cytosol] ⇌ L-histidine [extracellular space] | several | - | 1154963.3.512_16.peg | -
HMPyrABC: Hydroxymethylpyrimidine transport via ABC | 4-Amino-5-hydroxymethyl-2-methylpyrimidine [extracellular space] + ATP [cytosol] + H2O [cytosol] → 4-Amino-5-hydroxymethyl-2-methylpyrimidine [cytosol] + ADP [cytosol] + H+ [cytosol] + phosphate [cytosol] | several | - | 1154963.3.358_28.peg or 1154963.3.359_29.peg or 1154963.3.360_26.peg | -
HST_37_DIGLCt2: Glucuronate transport in via proton symport Hesperetin 3 7-Diglucuronide | H+ [extracellular space] + Hesperetin 3,7-Diglucuronide [extracellular space] → H+ [cytosol] + Hesperetin 3,7-Diglucuronide [cytosol] | several | - | - | -
HST_3GLC_7St2: Glucuronate transport in via proton symport Hesperetin 3-O-Glucuronide 7-Sulfate | H+ [extracellular space] + Hesperetin 3-O-Glucuronide 7-Sulfate [extracellular space] → H+ [cytosol] + Hesperetin 3-O-Glucuronide 7-Sulfate [cytosol] | several | - | - | -
HST_3_Ste: beta-glucuronidase reaction product export Hesperetin 3-O-Sulfate | Hesperetin 3-O-Sulfate [cytosol] → Hesperetin 3-O-Sulfate [extracellular space] | several | - | - | -
HST_7GLC_3St2: Glucuronate transport in via proton symport Hesperetin 7-O-Glucuronide 3-Sulfate | H+ [extracellular space] + Hesperetin 7-O-Glucuronide 3-Sulfate [extracellular space] → H+ [cytosol] + Hesperetin 7-O-Glucuronide 3-Sulfate [cytosol] | several | - | - | -
HST_7_Ste: beta-glucuronidase reaction product export Hesperetin 7-O-Sulfate | Hesperetin 7-O-Sulfate [cytosol] → Hesperetin 7-O-Sulfate [extracellular space] | several | - | - | -
HSTte: beta-glucuronidase reaction product export Hesperetin | Hesperetin [cytosol] → Hesperetin [extracellular space] | several | - | - | -
IBUPGLUCt2: Glucuronate transport in via proton symport ibuprofen acyl glucuronide | H+ [extracellular space] + ibuprofen acyl glucuronide [extracellular space] → H+ [cytosol] + ibuprofen acyl glucuronide [cytosol] | several | - | - | -
IBUP_Ste: beta-glucuronidase reaction product export ibuprofen-S | ibuprofen-S [cytosol] → ibuprofen-S [extracellular space] | several | - | - | -
ILEabc: L-isoleucine transport via ABC system | ATP [cytosol] + H2O [cytosol] + L-isoleucine [extracellular space] → ADP [cytosol] + H+ [cytosol] + L-isoleucine [cytosol] + phosphate [cytosol] | several | - | 1154963.3.892_24.peg or 1154963.3.893_25.peg or 1154963.3.894_26.peg or 1154963.3.895_23.peg or 1154963.3.896_22.peg | -
ILEt2r: L-isoleucine reversible transport via proton symport | H+ [extracellular space] + L-isoleucine [extracellular space] ⇌ H+ [cytosol] + L-isoleucine [cytosol] | several | - | SAG0372_RS0106220 or SAG0372_RS0104880 | -
ILEt4: Transport of L-Isoleucine  via Sodium Symport | L-isoleucine [extracellular space] + Sodium [extracellular space] → L-isoleucine [cytosol] + Sodium [cytosol] | several | - | 1154963.3.947_27.peg | -
IMN_GLCt2: Glucuronate transport in via proton symport Indomethacin Glucuronide | H+ [extracellular space] + Indomethacin Glucuronide [extracellular space] → H+ [cytosol] + Indomethacin Glucuronide [cytosol] | several | - | - | -
IMNte: beta-glucuronidase reaction product export Indomethacin | Indomethacin [cytosol] → Indomethacin [extracellular space] | several | - | - | -
INV_M1t2: Glucuronate transport in via proton symport Indanyl Glucuronide M1 | H+ [extracellular space] + Indanyl Glucuronide M1 [extracellular space] → H+ [cytosol] + Indanyl Glucuronide M1 [cytosol] | several | - | - | -
INVte: beta-glucuronidase reaction product export Indinavir | Indinavir [cytosol] → Indinavir [extracellular space] | several | - | - | -
ISOSORBIDE_5MN_GLCt2: Glucuronate transport in via proton symport Isosorbide 5-Mononitrate 2-Beta-D-Glucuronide | H+ [extracellular space] + Isosorbide 5-Mononitrate 2-Beta-D-Glucuronide [extracellular space] → H+ [cytosol] + Isosorbide 5-Mononitrate 2-Beta-D-Glucuronide [cytosol] | several | - | - | -
ISOSORBIDE_5MNte: beta-glucuronidase reaction product export Isosorbide 5-Mononitrate | Isosorbide 5-Mononitrate [cytosol] → Isosorbide 5-Mononitrate [extracellular space] | several | - | - | -
KPROFEN_GLCt2: Glucuronate transport in via proton symport Ketoprofen Glucuronide | H+ [extracellular space] + Ketoprofen Glucuronide [extracellular space] → H+ [cytosol] + Ketoprofen Glucuronide [cytosol] | several | - | - | -
KPROFENte: beta-glucuronidase reaction product export Ketoprofen (2-(3-Benzoylphenyl)Propionic Acid) | Ketoprofen (2-(3-Benzoylphenyl)Propionic Acid) [cytosol] → Ketoprofen (2-(3-Benzoylphenyl)Propionic Acid) [extracellular space] | several | - | - | -
LEUabc: L-leucine transport via ABC system | ATP [cytosol] + H2O [cytosol] + L-leucine [extracellular space] → ADP [cytosol] + H+ [cytosol] + L-leucine [cytosol] + phosphate [cytosol] | several | - | 1154963.3.892_24.peg or 1154963.3.893_25.peg or 1154963.3.894_26.peg or 1154963.3.895_23.peg or 1154963.3.896_22.peg | -
LEUt2r: L-leucine reversible transport via proton symport | H+ [extracellular space] + L-leucine [extracellular space] ⇌ H+ [cytosol] + L-leucine [cytosol] | several | - | SAG0372_RS0106220 or SAG0372_RS0104880 | -
LEUt4: Transport of L-Leucine via Sodium Symport | L-leucine [extracellular space] + Sodium [extracellular space] → L-leucine [cytosol] + Sodium [cytosol] | several | - | 1154963.3.947_27.peg | -
LST4EXPte: beta-glucuronidase reaction product export Losartan-E3174/ losartan-M6 | Losartan-E3174/ losartan-M6 [cytosol] → Losartan-E3174/ losartan-M6 [extracellular space] | several | - | - | -
LSTN1GLUCt2: Glucuronate transport in via proton symport Losartan-N1-glucuronide | H+ [extracellular space] + Losartan-N1-glucuronide [extracellular space] → H+ [cytosol] + Losartan-N1-glucuronide [cytosol] | several | - | - | -
LSTNM4t2: Glucuronate transport in via proton symport Losartan-M4 (glucuronide derivative) | H+ [extracellular space] + Losartan-M4 (glucuronide derivative) [extracellular space] → H+ [cytosol] + Losartan-M4 (glucuronide derivative) [cytosol] | several | - | - | -
LSTNM7t2: Glucuronate transport in via proton symport Losartan-N2-glucuronide / Losartan-M7 | H+ [extracellular space] + Losartan-N2-glucuronide / Losartan-M7 [extracellular space] → H+ [cytosol] + Losartan-N2-glucuronide / Losartan-M7 [cytosol] | several | - | - | -
LSTNte: beta-glucuronidase reaction product export Losartan | Losartan [cytosol] → Losartan [extracellular space] | several | - | - | -
LYSt2r: L-lysine reversible transport via proton symport | H+ [extracellular space] + L-lysine [extracellular space] ⇌ H+ [cytosol] + L-lysine [cytosol] | several | - | 1154963.3.630_25.peg | -
L_LACt2r: L-Lactate Reversible Transport via Proton Symport | H+ [extracellular space] + L-lactate [extracellular space] ⇌ H+ [cytosol] + L-lactate [cytosol] | several | - | - | -
MALTHXabc: maltohexaose transport via ABC system | ATP [cytosol] + H2O [cytosol] + Maltohexaose [extracellular space] → ADP [cytosol] + H+ [cytosol] + Maltohexaose [cytosol] + phosphate [cytosol] | several | - | SAG0372_RS0110350 or SAG0372_RS0110355 or SAG0372_RS0110345 | -
MALTTRabc: Maltotriose transport via ABC system | ATP [cytosol] + H2O [cytosol] + maltotriose [extracellular space] → ADP [cytosol] + H+ [cytosol] + maltotriose [cytosol] + phosphate [cytosol] | several | 3.6.3 | SAG0372_RS0110345 and SAG0372_RS0110355 and unknown gene and SAG0372_RS0110350 | -
MALTabc: maltose transport via ABC system | ATP [cytosol] + H2O [cytosol] + Maltose [extracellular space] → ADP [cytosol] + H+ [cytosol] + Maltose [cytosol] + phosphate [cytosol] | several | 3.6.3.19 | SAG0372_RS0105710 or (SAG0372_RS0110355 and SAG0372_RS0110345 and SAG0372_RS0110350) | -
MALTpts: maltose transport via PEP:Pyr PTS | Maltose [extracellular space] + Phosphoenolpyruvate [cytosol] → Maltose 6-phosphate [cytosol] + Pyruvate [cytosol] | several | - | SAG0372_RS0101895 and SAG0372_RS0106475 and SAG0372_RS0106475 and unknown gene | -
MANpts: D-mannose transport via PEP:Pyr PTS | D-Mannose [extracellular space] + Phosphoenolpyruvate [cytosol] → D-Mannose 6-phosphate [cytosol] + Pyruvate [cytosol] | several | - | (SAG0372_RS0106420 or SAG0372_RS0110165) or (SAG0372_RS0101895 and SAG0372_RS0110155 and SAG0372_RS0110160 and unknown gene and SAG0372_RS0110155) | -
MDZGLCt2: Glucuronate transport in via proton symport Midazolam-glucuronide | H+ [extracellular space] + Midazolam-Glucuronide [extracellular space] → H+ [cytosol] + Midazolam-Glucuronide [cytosol] | several | - | - | -
MDZ_GLCt2: Glucuronate transport in via proton symport Midazolam Glucuronide | H+ [extracellular space] + Midazolam Glucuronide [extracellular space] → H+ [cytosol] + Midazolam Glucuronide [cytosol] | several | - | - | -
MDZte: beta-glucuronidase reaction product export Midazolam | Midazolam [cytosol] → Midazolam [extracellular space] | several | - | - | -
METALAabc: L-methionyl-L-alanine transport via ABC system | ATP [cytosol] + H2O [cytosol] + L-methionyl-L-alanine [extracellular space] → ADP [cytosol] + H+ [cytosol] + L-methionyl-L-alanine [cytosol] + phosphate [cytosol] | several | - | SAG0372_RS0103110 or (SAG0372_RS0102750 or SAG0372_RS0103120) or (SAG0372_RS0102745 or SAG0372_RS0103115) or (SAG0372_RS0103130 or SAG0372_RS0100345) | -
METDabc: D-methionine transport via ABC system | ATP [cytosol] + H2O [cytosol] + D-Methionine [extracellular space] → ADP [cytosol] + H+ [cytosol] + D-Methionine [cytosol] + phosphate [cytosol] | several | - | (SAG0372_RS0104905 or WP_000735510.1 or SAG0372_RS0100305 or SAG0372_RS0102120) and unknown gene and (SAG0372_RS0102125 or SAG0372_RS0104890) | -
METSOX1abc: L-methionine S-oxide transport via ABC system | ATP [cytosol] + H2O [cytosol] + L-Methionine Sulfoxide [extracellular space] → ADP [cytosol] + H+ [cytosol] + L-Methionine Sulfoxide [cytosol] + phosphate [cytosol] | several | - | (SAG0372_RS0104890 or SAG0372_RS0102125) and (SAG0372_RS0104905 or WP_000735510.1 or SAG0372_RS0100305 or SAG0372_RS0102120) and unknown gene | -
METSOX2abc: L-methionine R-oxide transport via ABC system | ATP [cytosol] + H2O [cytosol] + L-methionine-R-sulfoxide [extracellular space] → ADP [cytosol] + H+ [cytosol] + L-methionine-R-sulfoxide [cytosol] + phosphate [cytosol] | several | - | (SAG0372_RS0104905 or WP_000735510.1 or SAG0372_RS0100305 or SAG0372_RS0102120) and unknown gene and (SAG0372_RS0104890 or SAG0372_RS0102125) | -
METabc: L-methionine transport via ABC system | ATP [cytosol] + H2O [cytosol] + L-methionine [extracellular space] → ADP [cytosol] + H+ [cytosol] + L-methionine [cytosol] + phosphate [cytosol] | several | - | 1154963.3.1578_23.peg or 1154963.3.1596_23.peg or 1154963.3.419_25.peg or 1154963.3.421_23.peg or 1154963.3.595_23.peg or 1154963.3.61_25.peg or 1154963.3.943_28.peg or 1154963.3.944_27.peg or 1154963.3.945_26.peg | -
MISO_GLCt2: Glucuronate transport in via proton symport Misonidazole Glucuronide | H+ [extracellular space] + Misonidazole Glucuronide [extracellular space] → H+ [cytosol] + Misonidazole Glucuronide [cytosol] | several | - | - | -
MISOte: beta-glucuronidase reaction product export Misonidazole | Misonidazole [cytosol] → Misonidazole [extracellular space] | several | - | - | -
MK7te: Menaquinone secretion (menaquinone 7) | Menaquinone 7 [extracellular space] → Menaquinone 7 [cytosol] | several | - | - | -
MNLpts: mannitol transport via PEP:Pyr PTS | D-Mannitol [extracellular space] + Phosphoenolpyruvate [cytosol] → D-Mannitol 1-phosphate [cytosol] + Pyruvate [cytosol] | several | - | unknown genes and SAG0372_RS0101895 and unknown gene | -
MNabc: manganese transport via ABC system | ATP [cytosol] + H2O [cytosol] + Mn2+ [extracellular space] → ADP [cytosol] + H+ [cytosol] + Mn2+ [cytosol] + phosphate [cytosol] | several | 3.6.3.35 | SAG0372_RS0106120 and unknown gene and SAG0372_RS0106115 and SAG0372_RS0106125 | -
MNt2: manganese transport in via proton symport | H+ [extracellular space] + Mn2+ [extracellular space] → H+ [cytosol] + Mn2+ [cytosol] | several | - | SAG0372_RS0102270 or SAG0372_RS0106785 | -
MRPHN_3GLCt2: Glucuronate transport in via proton symport Morphine 3-Glucuronide | H+ [extracellular space] + Morphine 3-Glucuronide [extracellular space] → H+ [cytosol] + Morphine 3-Glucuronide [cytosol] | several | - | - | -
MRPHN_6GLCt2: Glucuronate transport in via proton symport Morphine 6-Glucuronide | H+ [extracellular space] + Morphine 6-Glucuronide [extracellular space] → H+ [cytosol] + Morphine 6-Glucuronide [cytosol] | several | - | - | -
MRPHNte: beta-glucuronidase reaction product export Morphine | Morphine [cytosol] → Morphine [extracellular space] | several | - | - | -
MTZ_GLCt2: Glucuronate transport in via proton symport Metronidazole Beta-D-Glucuronide | H+ [extracellular space] + Metronidazole Beta-D-Glucuronide [extracellular space] → H+ [cytosol] + Metronidazole Beta-D-Glucuronide [cytosol] | several | - | - | -
MTZte: beta-glucuronidase reaction product export Metronidazole | Metronidazole [cytosol] → Metronidazole [extracellular space] | several | - | - | -
NACabc: Nicotinic acid transport in via ABC transporter | ATP [cytosol] + H2O [cytosol] + Nicotinate [extracellular space] → ADP [cytosol] + H+ [cytosol] + Nicotinate [cytosol] + phosphate [cytosol] | several | - | 1154963.3.915.peg | -
NAt3_1: Sodium Proton Antiporter (H:Na Is 1:1) | H+ [extracellular space] + Sodium [cytosol] ⇌ H+ [cytosol] + Sodium [extracellular space] | several | - | (SAG0372_RS0105890 or SAG0372_RS0100280) or ((SAG0372_RS0105890 or SAG0372_RS0100280) and unknown gene) | -